One subsystem of E_rectale (behzadk/ParaGEM), a genome-scale metabolic model of an organism or community that the file does not name: 19 reactions and 29 genes.
The model file names no subsystems; reactions are grouped by the subsystem or pathway that their identifiers have in BiGG, VMH, KEGG or MetaCyc, so a group may be only a fragment of its pathway.

1. Enolase, EC 4.2.1.11
   D-Glycerate 2-phosphate ⇌ H2O + Phosphoenolpyruvate  (cytosol)
   Genes: CBK91434_1

2. Pyruvate kinase, EC 2.7.1.40
   ADP + H+ + Phosphoenolpyruvate → ATP + Pyruvate  (cytosol)
   Genes: CBK89779_1

3. L-lactate dehydrogenase, EC 1.1.1.27
   L-Lactate + NAD+ ⇌ H+ + NADH + Pyruvate  (cytosol)
   Genes: CBK91748_1

4. Glucose 6 phosphate isomerase, EC 5.3.1.9
   Beta D glucose 6 phosphate ⇌ D-Fructose 6-phosphate  (cytosol)
   Genes: CBK92042_1

5. Phosphofructokinase, EC 2.7.1.11
   ATP + D-Fructose 6-phosphate → ADP + D-Fructose 1,6-bisphosphate + H+  (cytosol)
   Genes: CBK91107_1 or CBK91756_1 or CBK92119_1

6. Fructose-bisphosphate aldolase, EC 4.1.2.13
   D-Fructose 1,6-bisphosphate ⇌ Dihydroxyacetone phosphate + Glyceraldehyde 3-phosphate  (cytosol)
   Genes: CBK89545_1

7. Triose-phosphate isomerase, EC 5.3.1.1
   Dihydroxyacetone phosphate ⇌ Glyceraldehyde 3-phosphate  (cytosol)
   Genes: CBK90092_1

8. Glyceraldehyde-3-phosphate dehydrogenase, EC 1.2.1.59
   Glyceraldehyde 3-phosphate + NAD+ + Phosphate ⇌ 3-Phospho-D-glyceroyl phosphate + H+ + NADH  (cytosol)
   Genes: CBK90094_1

9. Phosphoglycerate kinase, EC 2.7.2.3
   3-Phospho-D-glycerate + ATP ⇌ 3-Phospho-D-glyceroyl phosphate + ADP  (cytosol)
   Genes: CBK90093_1

10. Fructose-bisphosphatase, EC 3.1.3.11
   D-Fructose 1,6-bisphosphate + H2O → D-Fructose 6-phosphate + Phosphate  (cytosol)
   Genes: CBK90153_1

11. Glucose-6-phosphate isomerase, EC 5.3.1.9
   D-Glucose 6-phosphate ⇌ D-Fructose 6-phosphate  (cytosol)
   Genes: CBK92042_1

12. Phosphoglycerate mutase, EC 5.4.2.12
   D-Glycerate 2-phosphate ⇌ 3-Phospho-D-glycerate  (cytosol)
   Genes: CBK89486_1 or CBK89781_1 or CBK90091_1 or CBK91411_1

13. Glucose-6-phosphate phosphatase, EC 3.1.3.9
   D-Glucose 6-phosphate + H2O → D-Glucose + Phosphate  (cytosol)
   Genes: CBK90187_1

14. Hexokinase (D-glucose:ATP), EC 2.7.1.2
   ATP + D-Glucose → ADP + D-Glucose 6-phosphate + H+  (cytosol)
   Genes: CBK90011_1 or CBK90194_1 or CBK91534_1

15. 1,4-alpha-glucan branching enzyme (glycogen -> bglycogen), EC 2.4.1.18
   Glycogen → Branching glycogen  (cytosol)
   Genes: CBK91812_1

16. Glycogen phosphorylase, EC 2.4.1.1
   Branching glycogen + Phosphate → D-Glucose 1-phosphate  (cytosol)
   Genes: CBK91667_1

17. Glucose-1-phosphate adenylyltransferase, EC 2.7.7.27
   ATP + D-Glucose 1-phosphate + H+ → ADPglucose + Diphosphate  (cytosol)
   Genes: CBK89349_1 or CBK89350_1 or CBK90834_1

18. Glycogen synthase (ADPGlc), EC 2.4.1.21
   ADPglucose → ADP + Glycogen + H+  (cytosol)
   Genes: CBK90689_1 or CBK90798_1

19. Glycogen phosphorylase
   Glycogen + Phosphate → D-Glucose 1-phosphate  (cytosol)
   Genes: CBK89529_1 or CBK91104_1 or CBK91667_1 or CBK91812_1

Subsystem: Glycolysis / Gluconeogenesis